Pantothenate and CoA biosynthesis in an organism or community that the file does not name
Subsystem of bin_151 (hariszaf/microbetag), a genome-scale metabolic model of an organism or community that the file does not name. It holds 10 reactions and 8 genes.
The model file names no subsystems; reactions are grouped by the subsystem or pathway that their identifiers have in BiGG, VMH, KEGG or MetaCyc, so a group may be only a fragment of its pathway.

1. CoA:apo-[acyl-carrier-protein] pantetheinephosphotransferase (rxn06023_c0), EC 2.7.8.-, 2.7.8.7
   apo-ACP + CoA <=> Adenosine 3-5-bisphosphate + ACP  (cytosol)
   Genes: bin_151.peg.1670

2. ATP:pantothenate 4'-phosphotransferase (rxn12510_c0), EC 2.7.1.33
   PAN + ATP => ADP + H+ + 4-phosphopantothenate  (cytosol)
   Genes: bin_151.peg.821

3. (R)-4'-Phosphopantothenate:L-cysteine ligase (rxn09177_c0), EC 6.3.2.5
   CTP + L-Cysteine + 4-phosphopantothenate => (R)-4'-Phosphopantothenoyl-L-cysteine + PPi + CMP + 2 H+  (cytosol)
   Genes: bin_151.peg.1535

4. N-[(R)-4'-Phosphopantothenoyl]-L-cysteine carboxy-lyase (rxn02341_c0), EC 4.1.1.36
   H+ + (R)-4'-Phosphopantothenoyl-L-cysteine => CO2 + Phosphopantetheine  (cytosol)
   Genes: bin_151.peg.1535

5. ATP:pantetheine-4'-phosphate adenylyltransferase (rxn02175_c0), EC 2.7.7.3
   Phosphopantetheine + ATP => PPi + Dephospho-CoA  (cytosol)
   Genes: bin_151.peg.1158

6. ATP:dephospho-CoA 3'-phosphotransferase (rxn00100_c0), EC 2.7.1.24
   Dephospho-CoA + ATP => ADP + CoA + H+  (cytosol)
   Genes: bin_151.peg.1575

7. (R)-4'-Phosphopantothenate:L-cysteine ligase (rxn12512_c0), EC 6.3.2.5, 6.3.2.51
   ATP + L-Cysteine + 4-phosphopantothenate => PPi + AMP + 2 H+ + (R)-4'-Phosphopantothenoyl-L-cysteine  (cytosol)
   Genes: bin_151.peg.1535

8. ATP:pantothenate 4'-phosphotransferase (rxn03047_c0), EC 2.7.1.33
   N-Pantothenoylcysteine + ATP => ADP + H+ + (R)-4'-Phosphopantothenoyl-L-cysteine  (cytosol)
   Genes: bin_151.peg.821

9. 5,10-Methylenetetrahydrofolate:3-methyl-2-oxobutanoate hydroxymethyltransferase (rxn00912_c0), EC 2.1.2.11
   H2O + 3-Methyl-2-oxobutanoate + 5-10-Methylenetetrahydrofolate <=> 2-Dehydropantoate + Tetrahydrofolate  (cytosol)
   Genes: bin_151.peg.1531 or bin_151.peg.143 or bin_151.peg.607

10. ATP:pantothenate 4'-phosphotransferase (rxn02128_c0), EC 2.7.1.33, 2.7.1.34
   Pantetheine + ATP => ADP + H+ + Phosphopantetheine  (cytosol)
   Genes: bin_151.peg.821

Genes: bin_151.peg.1535, bin_151.peg.1575, bin_151.peg.1158, bin_151.peg.1670, bin_151.peg.821, bin_151.peg.1531, bin_151.peg.143, bin_151.peg.607